Pantothenate and CoA biosynthesis - Arthrobacter sp. 24S4-2
KEGG pathway artz00770
Organism: Arthrobacter sp. 24S4-2 (Prokaryotes > Bacteria > Actinomycetota > Arthrobacter)
Genes are placed on KEGG's reference pathway by orthology. The organism may not use every step.
Only part of this genome's gene assignments is listed here.
Class: Metabolism > Metabolism of cofactors and vitamins

[Reactions]
  3-Methyl-2-oxobutanoic acid => 2-Dehydropantoate. 5,10-Methylenetetrahydrofolate + 3-Methyl-2-oxobutanoic acid + H2O <=> Tetrahydrofolate + 2-Dehydropantoate (R01226, EC 2.1.2.11). Catalysed by 3-methyl-2-oxobutanoate hydroxymethyltransferase: panB (FCN77_08930).
  (R)-Pantoate + beta-Alanine => Pantothenate. ATP + (R)-Pantoate + beta-Alanine <=> AMP + Diphosphate + Pantothenate (R02473, EC 6.3.2.1). Catalysed by pantoate--beta-alanine ligase: FCN77_00875.
  Pyruvate => (S)-2-Acetolactate. (S)-2-Acetolactate + CO2 <=> 2 Pyruvate (R00226, EC 2.2.1.6). Catalysed by acetolactate synthase I/II/III large subunit: FCN77_04750; acetolactate synthase I/III small subunit: ilvN (FCN77_16615).
  (S)-2-Acetolactate => (R)-2,3-Dihydroxy-3-methylbutanoate. (R)-2,3-Dihydroxy-3-methylbutanoate + NADP+ <=> (S)-2-Acetolactate + NADPH + H+ (R04439, EC 1.1.1.86). Catalysed by ketol-acid reductoisomerase: ilvC (FCN77_16610).
  (R)-2,3-Dihydroxy-3-methylbutanoate => 3-Methyl-2-oxobutanoic acid. (R)-2,3-Dihydroxy-3-methylbutanoate <=> 3-Methyl-2-oxobutanoic acid + H2O (R04441, EC 4.2.1.9). Catalysed by dihydroxy-acid dehydratase: ilvD (FCN77_16625).
